Exchange and demand reactions in an organism or community that the file does not name
Subsystem of B_clarus (behzadk/ParaGEM), a genome-scale metabolic model of an organism or community that the file does not name. It holds 142 reactions.

Boundary reactions, extracellular space, both ways: (S)-Propane-1,2-diol; D-Glucose; H2O; 2',3'-Cyclic AMP; 2',3'-Cyclic CMP; 2',3'-Cyclic GMP; 2',3'-Cyclic UMP; H+; 2-Phosphoglycolate; L-Leucine; 3-Methylbutanoic acid; 4-Hydroxybenzoate; Chloride; L-Arabinose; L Arabinitol; 4-Aminobutanoate; Acetaldehyde; Acetate; Choline; N-Acetyl-D-mannosamine; Phosphate; Adenosine; Inosine; Ammonium; Adenine; L-Malate; D-Alanyl-D-alanine; L-Asparagine; L-Cysteine; D-Alanine; L-Glutamine; L-Serine; Allantoin; Cys-Gly; Maltose; Maltotriose; Starch n=1200 repeat units (300 repeat units amylose, 900 repeat units amylopectin, corresponds to potatoe starch); Amylose (n=300 repeat units, alpha-1,4-glc); Fe3+; L-Aspartate; L-Phenylalanine; Potassium; L-Proline; Methanol; Butyrate (n-C4:0); Benzoate; Calcium; Cellulose (n=6 repeating units); Choline sulfate; Magnesium; Mn2+; Co2+; Zinc; Succinate; Formate; CO2; Cu2+; L-Cystathionine; L-Glutamate; Cytidine; Deoxyadenosine; Deoxyinosine; Decanoate (n-C10:0); Deoxycytidine; Deoxyguanosine; Deoxyribose; Deoxyuridine; Phosphoethanolamine KDO(2)-lipid (A); D-Galacturonate; Ethanolamine; Ethanol; H2; Fe2+; Fe-enterobactin; Folate; L-Fucose; Fumarate; D-Galactose; Galactomannan(n=4 repeat units mannose, alpha-1,4 man); Galactomannan (n=600 repeat units mannose, alpha-1,4 man); Galactomannan(n=6 repeat units mannose, alpha-1,4 man); Galactitol; D-Glucuronate; Beta-1,3/1,4-glucan (Barley, n=6, Glc beta1->3,4 Glc); Beta-1,3/1,4-glucan (Barley, n=4, Glc beta1->3,4 Glc); Glycerol 3-phosphate; Glycine betaine; Glycolate; Glycogen (n=1500 repeat units) (glc alpha 1,4/6 glc); Glycerol; Guanosine; Guanine; Hydrogen sulfide; Protoheme; 4-Hydroxyphenylacetate; 3-(3-hydroxy-phenyl)propionate; Hypoxanthine; L-Isoleucine; Myo-Inositol; Lactose; L-alanine-D-glutamate; L-alanine-L-glutamate; L-Lactate; Laminaribiose; Laminarin (n=30 repeat units, beta -1,3 glc); D-Mannose 1-phosphate; Melibiose; L-Methionine Sulfoxide; L-methionine-R-sulfoxide; Undecaprenyl-diphospho-N-acetylmuramoyl-(N-acetylglucosamine)-L-ala-D-glu-meso-2,6-diaminopimeloyl-D-ala-D-ala; Undecaprenyl diphosphate; Nitrite; Nitrate; Uridine; Octanoate (n-C8:0); Phenylacetic acid; Propionate (n-C3:0); L-Prolinylglycine; Pullulan (n=1200 repeat units, alpha-1,4 and alph-1,6 bounds); Pyridoxal; Pyruvate; Sulfate; Raffinose; Spermidine; Urea; L-Rhamnose; Salmochelin-S2; D-Sorbitol; D-tartrate; Thymidine; Thymine; Toluene; Undecaprenyl phosphate; Xanthine; Xanthosine; Xylan (4 backbone units, 1 glcur side chain); Xylotriose; D-Xylose; Xylobiose.

Boundary reactions, cytosol, leaves the system: P-Cresol; 5'-deoxyribose; 4-hydroxy-5-methyl-3(2H)-furanone.